ROS detoxification in Tatumella ptyseos ATCC 33301
Subsystem of AGORA 1.03 Tatumella ptyseos ATCC 33301, a genome-scale metabolic model of Tatumella ptyseos ATCC 33301. It holds 3 reactions and 3 genes.

1. Superoxide Dismutase (SPODM), EC 1.15.1.1
   2 H+ + 2 superoxide => Hydrogen peroxide + O2  (cytosol)
   Genes: g.206562.CDS.2657

2. hydrogen peroxide reductase (thioredoxin) (THIORDXi), EC 1.11.1.15, 1.11.1.16
   Hydrogen peroxide + Reduced thioredoxin => 2 H2O + Oxidized thioredoxin  (cytosol)
   Genes: g.206562.CDS.2956

3. Hydrogen-Peroxide:Hydrogen-Peroxide Oxidoreductase Ec:1.11.1.6 (r0010)
   2 Hydrogen peroxide => 2 H2O + O2  (cytosol)
   Genes: g.206562.CDS.1842 or g.206562.CDS.1842

Genes: g.206562.CDS.2657, g.206562.CDS.2956, g.206562.CDS.1842